A KEGG organism pathway
Organism: Alteromonas macleodii ATCC 27126 (Prokaryotes > Bacteria > other Gammaproteobacteria > Alteromonas)
The steps and any description are KEGG's general ones. This genome's genes are matched to them by orthology.

Genes
MASE_03100: long-chain-fatty-acid--CoA ligase [K01897; EC 6.2.1.3]
MASE_10955: AMP-binding protein [K01897; EC 6.2.1.3]
MASE_11985: acyl-CoA synthetase [K01897; EC 6.2.1.3]
MASE_17850: NUDIX family pyrophosphohydrolase [K03426; EC 3.6.1.22]
MASE_09565: putative serine-pyruvate aminotransferase [K00830; EC 2.6.1.44, 2.6.1.45, 2.6.1.51]
MASE_08500: isocitrate dehydrogenase [K00031; EC 1.1.1.42]
MASE_07615: hydroxymethylglutaryl-CoA lyase [K01640; EC 4.1.3.4]
MASE_01760: catalase [K03781; EC 1.11.1.6]
MASE_11435: catalase [K03781; EC 1.11.1.6]
MASE_16450: catalase [K03781; EC 1.11.1.6]
MASE_14460: superoxide dismutase, Cu-Zn [K04565; EC 1.15.1.1]
MASE_05550: iron superoxide dismutase [K04564; EC 1.15.1.1]

This pathway is Peroxisome - Alteromonas macleodii ATCC 27126.
KEGG pathway amac04146
Class: Cellular Processes > Transport and catabolism

Peroxisomes are essential organelles that play a key role in redox signalling and lipid homeostasis. They contribute to many crucial metabolic processes such as fatty acid oxidation, biosynthesis of ether lipids and free radical detoxification. The biogenesis of peroxisomes starts with the early peroxins PEX3, PEX16 and PEX19 and proceeds via several steps. The import of membrane proteins into peroxisomes needs PEX19 for recognition, targeting and insertion via docking at PEX3. Matrix proteins in the cytosol are recognized by peroxisomal targeting signals (PTS) and transported to the docking complex at the peroxisomal membrane. Peroxisomes' deficiencies lead to severe and often fatal inherited peroxisomal disorders (PD). PDs are usually classified in two groups. The first group is disorders of peroxisome biogenesis which include Zellweger syndrome, and the second group is single peroxisomal enzyme deficiencies.
